A KEGG organism pathway
Organism: Enterobacter cloacae ECNIH4 (Prokaryotes > Bacteria > Enterobacteria > Enterobacter)
The steps and any description are KEGG's general ones. This genome's genes are matched to them by orthology.

[Reaction sequence 1]
1) GTP => 2,5-Diamino-6-(5-phospho-D-ribosylamino)pyrimidin-4(3H)-one. GTP + 4 H2O <=> Formate + 2,5-Diamino-6-(5-phospho-D-ribosylamino)pyrimidin-4(3H)-one + 2 Orthophosphate (R00425, EC 3.5.4.25). Catalysed by GTP cyclohydrolase II: ribA (ECNIH4_10600).
2) 2,5-Diamino-6-(5-phospho-D-ribosylamino)pyrimidin-4(3H)-one => 5-Amino-6-(5'-phosphoribosylamino)uracil. 2,5-Diamino-6-(5-phospho-D-ribosylamino)pyrimidin-4(3H)-one + H2O <=> 5-Amino-6-(5'-phosphoribosylamino)uracil + Ammonia (R03459, EC 3.5.4.26). Catalysed by diaminohydroxyphosphoribosylaminopyrimidine deaminase / 5-amino-6-(5-phosphoribosylamino)uracil reductase: ribD (ECNIH4_17690).
3) 5-Amino-6-(5'-phosphoribosylamino)uracil => 5-Amino-6-(5'-phospho-D-ribitylamino)uracil. 5-Amino-6-(5'-phospho-D-ribitylamino)uracil + NADP+ <=> 5-Amino-6-(5'-phosphoribosylamino)uracil + NADPH + H+ (R03458, EC 1.1.1.193). Catalysed by diaminohydroxyphosphoribosylaminopyrimidine deaminase / 5-amino-6-(5-phosphoribosylamino)uracil reductase: ribD.
4) 5-Amino-6-(5'-phospho-D-ribitylamino)uracil => 5-Amino-6-(1-D-ribitylamino)uracil. 5-Amino-6-(5'-phospho-D-ribitylamino)uracil + H2O <=> 5-Amino-6-(1-D-ribitylamino)uracil + Orthophosphate (R07280, EC 3.1.3.104). Catalysed by FMN hydrolase / 5-amino-6-(5-phospho-D-ribitylamino)uracil phosphatase: ECNIH4_15410; FMN hydrolase / 5-amino-6-(5-phospho-D-ribitylamino)uracil phosphatase: ECNIH4_21850.
5) New starting compound: D-Ribulose 5-phosphate => L-3,4-Dihydroxybutan-2-one 4-phosphate. D-Ribulose 5-phosphate <=> L-3,4-Dihydroxybutan-2-one 4-phosphate + Formate (R07281, EC 4.1.99.12). Catalysed by 3,4-dihydroxy 2-butanone 4-phosphate synthase: ribB (ECNIH4_03655).
6) 5-Amino-6-(1-D-ribitylamino)uracil + L-3,4-Dihydroxybutan-2-one 4-phosphate => 6,7-Dimethyl-8-(D-ribityl)lumazine. 5-Amino-6-(1-D-ribitylamino)uracil + L-3,4-Dihydroxybutan-2-one 4-phosphate <=> 6,7-Dimethyl-8-(D-ribityl)lumazine + 2 H2O + Orthophosphate (R04457, EC 2.5.1.78). Catalysed by 6,7-dimethyl-8-ribityllumazine synthase: ribH (ECNIH4_17685).
7) 6,7-Dimethyl-8-(D-ribityl)lumazine => Riboflavin. 2 6,7-Dimethyl-8-(D-ribityl)lumazine <=> Riboflavin + 5-Amino-6-(1-D-ribitylamino)uracil (R00066, EC 2.5.1.9). Catalysed by riboflavin synthase: ECNIH4_13155.
8) Riboflavin => FMN. ATP + Riboflavin <=> ADP + FMN (R00549, EC 2.7.1.26). Catalysed by riboflavin kinase / FMN adenylyltransferase: ECNIH4_19425.
9) FMN => FAD. ATP + FMN <=> Diphosphate + FAD (R00161, EC 2.7.7.2). Catalysed by riboflavin kinase / FMN adenylyltransferase: ECNIH4_19425.

[Further reactions]
FMN => Riboflavin. FMN + H2O <=> Riboflavin + Orthophosphate (R00548, EC 3.1.3.102, 3.1.3.2). Catalysed by acid phosphatase (class B): aphA (ECNIH4_21250); FMN hydrolase / 5-amino-6-(5-phospho-D-ribitylamino)uracil phosphatase: ECNIH4_15410; FMN hydrolase / 5-amino-6-(5-phospho-D-ribitylamino)uracil phosphatase: ECNIH4_21850.
Riboflavin => Reduced riboflavin. Reduced riboflavin + NADP+ <=> Riboflavin + NADPH + H+ (R05707, EC 1.5.1.41). Catalysed by NAD(P)H-flavin reductase: fre (ECNIH4_21680).
FMN => Reduced FMN. Reduced FMN + NAD+ <=> FMN + NADH + H+ (R05705, EC 1.5.1.36, 1.5.1.41). Catalysed by flavin reductase (NADH): hpaC (ECNIH4_19905); NAD(P)H-flavin reductase: fre.
Dimethylallyl phosphate + Reduced FMN => Prenylated FMNH2. Dimethylallyl phosphate + Reduced FMN <=> Prenylated FMNH2 + Orthophosphate (R11225, EC 2.5.1.129). Catalysed by flavin prenyltransferase: ECNIH4_07015, ECNIH4_05020.
FMN => Reduced FMN. Reduced FMN + NADP+ <=> FMN + NADPH + H+ (R05706, EC 1.5.1.38). Catalysed by FMN reductase: ECNIH4_14870.
Riboflavin => Reduced riboflavin. Reduced riboflavin + NAD+ <=> Riboflavin + NADH + H+ (R09750, EC 1.5.1.36, 1.5.1.41). Catalysed by flavin reductase (NADH): hpaC; NAD(P)H-flavin reductase: fre.
FAD => FADH2. FADH2 + NAD+ <=> FAD + NADH + H+ (R09748, EC 1.5.1.36). Catalysed by flavin reductase (NADH): hpaC.
Dimethylallyl diphosphate => Dimethylallyl phosphate. Dimethylallyl diphosphate + H2O <=> Dimethylallyl phosphate + Orthophosphate (R12896, EC 3.6.1.-). Catalysed by ADP-ribose diphosphatase: nudF (ECNIH4_03700); phosphatase NudJ: ECNIH4_13860.
Prenol => Dimethylallyl phosphate. Prenol + ATP <=> Dimethylallyl phosphate + ADP (R12897, EC 2.7.1.-). Catalysed by hydroxyethylthiazole kinase: ECNIH4_07810.

This pathway is Riboflavin metabolism - Enterobacter cloacae ECNIH4.
KEGG pathway ecln00740
Class: Metabolism > Metabolism of cofactors and vitamins

[Modules complete in this genome]
Riboflavin biosynthesis, plants and bacteria, GTP => riboflavin/FMN/FAD (M00125)
